Fatty acid degradation - Xanthomonas citri subsp. citri UI6
KEGG pathway xcj00071
Organism: Xanthomonas citri subsp. citri UI6 (Prokaryotes > Bacteria > other Gammaproteobacteria > Xanthomonas)
Derived from the reference map by orthology, which does not show that the pathway is active here.
Class: Metabolism > Lipid metabolism

beta-Oxidation (module M00087, complete in this genome):
Step 1: Palmitoyl-CoA => trans-Hexadec-2-enoyl-CoA. Palmitoyl-CoA + FAD <=> trans-Hexadec-2-enoyl-CoA + FADH2 (R01279, EC 1.3.99.-). Catalysed by acyl-CoA dehydrogenase: J158_03220.
Step 2: trans-Hexadec-2-enoyl-CoA <=> (S)-3-Hydroxyhexadecanoyl-CoA. (S)-3-Hydroxyhexadecanoyl-CoA <=> trans-Hexadec-2-enoyl-CoA + H2O (R04738, EC 4.2.1.17). Catalysed by 3-hydroxyacyl-CoA dehydrogenase / enoyl-CoA hydratase / 3-hydroxybutyryl-CoA epimerase: J158_01458.
Step 3: (S)-3-Hydroxyhexadecanoyl-CoA <=> 3-Oxopalmitoyl-CoA. (S)-3-Hydroxyhexadecanoyl-CoA + NAD+ <=> 3-Oxopalmitoyl-CoA + NADH + H+ (R04737, EC 1.1.1.35). Catalysed by 3-hydroxyacyl-CoA dehydrogenase / enoyl-CoA hydratase / 3-hydroxybutyryl-CoA epimerase: J158_01458; 3-hydroxyacyl-CoA dehydrogenase: J158_02161.
Step 4: 3-Oxopalmitoyl-CoA <=> Tetradecanoyl-CoA + Acetyl-CoA. Tetradecanoyl-CoA + Acetyl-CoA <=> CoA + 3-Oxopalmitoyl-CoA (R03991, EC 2.3.1.16). Catalysed by acetyl-CoA acyltransferase: J158_02160.
Step 5: Tetradecanoyl-CoA => trans-Tetradec-2-enoyl-CoA. Tetradecanoyl-CoA + FAD <=> trans-Tetradec-2-enoyl-CoA + FADH2 (R03990, EC 1.3.99.-). Catalysed by acyl-CoA dehydrogenase: J158_03220.
Step 6: trans-Tetradec-2-enoyl-CoA <=> (S)-3-Hydroxytetradecanoyl-CoA. (S)-3-Hydroxytetradecanoyl-CoA <=> trans-Tetradec-2-enoyl-CoA + H2O (R04740, EC 4.2.1.17). Catalysed by 3-hydroxyacyl-CoA dehydrogenase / enoyl-CoA hydratase / 3-hydroxybutyryl-CoA epimerase: J158_01458.
Step 7: (S)-3-Hydroxytetradecanoyl-CoA <=> 3-Oxotetradecanoyl-CoA. (S)-3-Hydroxytetradecanoyl-CoA + NAD+ <=> 3-Oxotetradecanoyl-CoA + NADH (R04739, EC 1.1.1.35). Catalysed by 3-hydroxyacyl-CoA dehydrogenase / enoyl-CoA hydratase / 3-hydroxybutyryl-CoA epimerase: J158_01458; 3-hydroxyacyl-CoA dehydrogenase: J158_02161.
Step 8: 3-Oxotetradecanoyl-CoA <=> Lauroyl-CoA + Acetyl-CoA. Lauroyl-CoA + Acetyl-CoA <=> CoA + 3-Oxotetradecanoyl-CoA (R03858, EC 2.3.1.16). Catalysed by acetyl-CoA acyltransferase: J158_02160.
Step 9: Lauroyl-CoA => 2-trans-Dodecenoyl-CoA. Lauroyl-CoA + FAD <=> 2-trans-Dodecenoyl-CoA + FADH2 (R03857, EC 1.3.99.-). Catalysed by acyl-CoA dehydrogenase: J158_03220.
Step 10: 2-trans-Dodecenoyl-CoA <=> (S)-3-Hydroxydodecanoyl-CoA. (S)-3-Hydroxydodecanoyl-CoA <=> 2-trans-Dodecenoyl-CoA + H2O (R04170, EC 4.2.1.17). Catalysed by 3-hydroxyacyl-CoA dehydrogenase / enoyl-CoA hydratase / 3-hydroxybutyryl-CoA epimerase: J158_01458.
Step 11: (S)-3-Hydroxydodecanoyl-CoA <=> 3-Oxododecanoyl-CoA. (S)-3-Hydroxydodecanoyl-CoA + NAD+ <=> 3-Oxododecanoyl-CoA + NADH + H+ (R04741, EC 1.1.1.35). Catalysed by 3-hydroxyacyl-CoA dehydrogenase / enoyl-CoA hydratase / 3-hydroxybutyryl-CoA epimerase: J158_01458; 3-hydroxyacyl-CoA dehydrogenase: J158_02161.
Step 12: 3-Oxododecanoyl-CoA <=> Decanoyl-CoA + Acetyl-CoA. Decanoyl-CoA + Acetyl-CoA <=> CoA + 3-Oxododecanoyl-CoA (R04742, EC 2.3.1.16). Catalysed by acetyl-CoA acyltransferase: J158_02160.
Step 13: Decanoyl-CoA => trans-Dec-2-enoyl-CoA. Decanoyl-CoA + FAD <=> trans-Dec-2-enoyl-CoA + FADH2 (R04754, EC 1.3.99.-). Catalysed by acyl-CoA dehydrogenase: J158_03220.
Step 14: trans-Dec-2-enoyl-CoA <=> (S)-Hydroxydecanoyl-CoA. (S)-Hydroxydecanoyl-CoA <=> trans-Dec-2-enoyl-CoA + H2O (R04744, EC 4.2.1.17). Catalysed by 3-hydroxyacyl-CoA dehydrogenase / enoyl-CoA hydratase / 3-hydroxybutyryl-CoA epimerase: J158_01458.
Step 15: (S)-Hydroxydecanoyl-CoA <=> 3-Oxodecanoyl-CoA. (S)-Hydroxydecanoyl-CoA + NAD+ <=> 3-Oxodecanoyl-CoA + NADH + H+ (R04743, EC 1.1.1.35). Catalysed by 3-hydroxyacyl-CoA dehydrogenase: J158_02161.
Step 16: 3-Oxodecanoyl-CoA <=> Octanoyl-CoA + Acetyl-CoA. Octanoyl-CoA + Acetyl-CoA <=> CoA + 3-Oxodecanoyl-CoA (R03778, EC 2.3.1.16). Catalysed by acetyl-CoA acyltransferase: J158_02160.
Step 17: Octanoyl-CoA => trans-Oct-2-enoyl-CoA. Octanoyl-CoA + FAD <=> trans-Oct-2-enoyl-CoA + FADH2 (R03777, EC 1.3.99.-). Catalysed by acyl-CoA dehydrogenase: J158_03220.
Step 18: trans-Oct-2-enoyl-CoA <=> (S)-3-Hydroxyoctanoyl-CoA. (S)-3-Hydroxyoctanoyl-CoA <=> trans-Oct-2-enoyl-CoA + H2O (R04746, EC 4.2.1.17). Catalysed by 3-hydroxyacyl-CoA dehydrogenase / enoyl-CoA hydratase / 3-hydroxybutyryl-CoA epimerase: J158_01458.
Step 19: (S)-3-Hydroxyoctanoyl-CoA <=> 3-Oxooctanoyl-CoA. (S)-3-Hydroxyoctanoyl-CoA + NAD+ <=> 3-Oxooctanoyl-CoA + NADH + H+ (R04745, EC 1.1.1.35). Catalysed by 3-hydroxyacyl-CoA dehydrogenase / enoyl-CoA hydratase / 3-hydroxybutyryl-CoA epimerase: J158_01458; 3-hydroxyacyl-CoA dehydrogenase: J158_02161.
Step 20: 3-Oxooctanoyl-CoA <=> Hexanoyl-CoA + Acetyl-CoA. Hexanoyl-CoA + Acetyl-CoA <=> CoA + 3-Oxooctanoyl-CoA (R04747, EC 2.3.1.16). Catalysed by acetyl-CoA acyltransferase: J158_02160.
Step 21: Hexanoyl-CoA => trans-Hex-2-enoyl-CoA. Hexanoyl-CoA + FAD <=> trans-Hex-2-enoyl-CoA + FADH2 (R04751, EC 1.3.99.-). Catalysed by acyl-CoA dehydrogenase: J158_03220.
Step 22: trans-Hex-2-enoyl-CoA <=> (S)-Hydroxyhexanoyl-CoA. (S)-Hydroxyhexanoyl-CoA <=> trans-Hex-2-enoyl-CoA + H2O (R04749, EC 4.2.1.17). Catalysed by 3-hydroxyacyl-CoA dehydrogenase / enoyl-CoA hydratase / 3-hydroxybutyryl-CoA epimerase: J158_01458.
Step 23: (S)-Hydroxyhexanoyl-CoA <=> 3-Oxohexanoyl-CoA. (S)-Hydroxyhexanoyl-CoA + NAD+ <=> 3-Oxohexanoyl-CoA + NADH + H+ (R04748, EC 1.1.1.35). Catalysed by 3-hydroxyacyl-CoA dehydrogenase / enoyl-CoA hydratase / 3-hydroxybutyryl-CoA epimerase: J158_01458; 3-hydroxyacyl-CoA dehydrogenase: J158_02161.
Step 24: 3-Oxohexanoyl-CoA <=> Butanoyl-CoA + Acetyl-CoA. Acetyl-CoA + Butanoyl-CoA <=> CoA + 3-Oxohexanoyl-CoA (R01177, EC 2.3.1.16, 2.3.1.9). Catalysed by acetyl-CoA C-acetyltransferase: J158_00328, J158_01489; acetyl-CoA acyltransferase: J158_02160.
Step 25: Butanoyl-CoA => Crotonoyl-CoA. Butanoyl-CoA + FAD <=> FADH2 + Crotonoyl-CoA (R01175, EC 1.3.99.-). Catalysed by acyl-CoA dehydrogenase: J158_03220.
Step 26: Crotonoyl-CoA <=> (S)-3-Hydroxybutanoyl-CoA. (S)-3-Hydroxybutanoyl-CoA <=> Crotonoyl-CoA + H2O (R03026, EC 4.2.1.17). Catalysed by 3-hydroxyacyl-CoA dehydrogenase / enoyl-CoA hydratase / 3-hydroxybutyryl-CoA epimerase: J158_01458.
Step 27: (S)-3-Hydroxybutanoyl-CoA <=> Acetoacetyl-CoA. (S)-3-Hydroxybutanoyl-CoA + NAD+ <=> Acetoacetyl-CoA + NADH + H+ (R01975, EC 1.1.1.35). Catalysed by 3-hydroxyacyl-CoA dehydrogenase / enoyl-CoA hydratase / 3-hydroxybutyryl-CoA epimerase: J158_01458; 3-hydroxyacyl-CoA dehydrogenase: J158_02161.
Step 28: Acetoacetyl-CoA <=> Acetyl-CoA. 2 Acetyl-CoA <=> CoA + Acetoacetyl-CoA (R00238, EC 2.3.1.16, 2.3.1.9). Catalysed by acetyl-CoA C-acetyltransferase: J158_00328, J158_01489; acetyl-CoA acyltransferase: J158_02160.

Further reactions:
- Hexadecanoic acid <=> Palmitoyl-CoA. ATP + Hexadecanoic acid + CoA <=> AMP + Palmitoyl-CoA + Diphosphate (R01280, EC 6.2.1.3). Catalysed by long-chain-fatty-acid---CoA ligase: J158_02024.
- (S)-3-Hydroxybutanoyl-CoA <=> (R)-3-Hydroxybutanoyl-CoA (R03276, EC 5.1.2.3). Catalysed by 3-hydroxyacyl-CoA dehydrogenase / enoyl-CoA hydratase / 3-hydroxybutyryl-CoA epimerase: J158_01458.
- Glutaryl-CoA => Crotonoyl-CoA. Glutaryl-CoA + FAD <=> FADH2 + Crotonoyl-CoA + CO2 (R02487, EC 1.3.8.6). Catalysed by glutaryl-CoA dehydrogenase: J158_01615.
- Primary alcohol <=> Aldehyde. Primary alcohol + NAD+ <=> Aldehyde + NADH + H+ (R00623, EC 1.1.1.1). Catalysed by alcohol dehydrogenase: J158_02995; S-(hydroxymethyl)glutathione dehydrogenase / alcohol dehydrogenase: J158_00770, J158_00854.
- Aldehyde <=> Fatty acid. Aldehyde + NAD+ + H2O <=> Fatty acid + NADH + H+ (R00631, EC 1.2.1.3). Catalysed by aldehyde dehydrogenase (NAD+): J158_01006, J158_04373.

Modules complete in this genome:
- beta-Oxidation, acyl-CoA synthesis (M00086)
- beta-Oxidation (M00087)
